Propanoate metabolism in Gardnerella vaginalis
Subsystem of 2702.523 (emmamglass/bacterialvaginosis_interactions), a genome-scale metabolic model of Gardnerella vaginalis. It holds 5 reactions and 6 genes.
The model file names no subsystems; reactions are grouped by the subsystem or pathway that their identifiers have in BiGG, VMH, KEGG or MetaCyc, so a group may be only a fragment of its pathway.
Identifiers like gvg:HMPREF0421_20574 are KEGG genes, often of other species, which seem to stand in for this genome's matching genes.

1. ATP:propanoate phosphotransferase (rxn28091_c), EC 2.7.2.1, 2.7.2.15
   Propionate + ATP <-> Propionyl phosphate + ADP  (cytosol)
   Genes: gvg:HMPREF0421_20574

2. PTAALT-RXN (rxn28107_c), EC 2.3.1.-, 2.3.1.222, 2.3.1.8
   Phosphate + Propionyl-CoA <-> CoA + Propionyl phosphate  (cytosol)
   Genes: gvh:HMPREF9231_0975

3. Propane-1,2-diol:NAD+ oxidoreductase (rxn01615_c), EC 1.1.1.77
   1,2-Propanediol + NAD <-> L-Lactaldehyde + NADH + H+  (cytosol)
   Genes: gvh:HMPREF9231_0868

4. 2-Hydroxybutyrate:NAD+ oxidoreductase (rxn00741_c), EC 1.1.1.27
   2-Hydroxybutyrate + NAD <-> NADH + H+ + 2-Oxobutyrate  (cytosol)
   Genes: gvh:HMPREF9231_0845 or gvg:HMPREF0421_20527

5. 2-Oxobutanoate formate lyase (rxn35425_c), EC 2.3.1.-, 2.3.1.54
   2-Oxobutyrate + CoA <-> Formate + Propionyl-CoA  (cytosol)
   Genes: gvg:HMPREF0421_20633